Pathway: Metabolic pathways - Porphyromonas gingivalis ATCC 33277 (part 3 of 4)
KEGG pathway pgn01100
Organism: Porphyromonas gingivalis ATCC 33277 (Prokaryotes > Bacteria > Bacteroidota > Porphyromonas)
Derived from the reference map by orthology, which does not show that the pathway is active here.

[Fatty acid biosynthesis, initiation (module M00082, partly present)]
- Alternative to steps 3-4: Acetyl-CoA + Malonyl-[acyl-carrier protein] <=> Acetoacetyl-[acp]. Acetyl-CoA + Malonyl-[acyl-carrier protein] <=> Acetoacetyl-[acp] + CoA + CO2 (R10707, EC 2.3.1.180). Catalysed by 3-oxoacyl-[acyl-carrier-protein] synthase III: PGN_0189.

[Cysteine biosynthesis, methionine => cysteine (module M00609, partly present)]
1. L-Methionine <=> S-Adenosyl-L-methionine. Orthophosphate + Diphosphate + S-Adenosyl-L-methionine <=> ATP + L-Methionine + H2O (R00177, EC 2.5.1.6). Catalysed by S-adenosylmethionine synthetase: PGN_1827.
2. S-Adenosyl-L-methionine <=> S-Adenosyl-L-homocysteine. Reaction R10404. No gene is listed for this step.
3. S-Adenosyl-L-homocysteine <=> S-Ribosyl-L-homocysteine. S-Adenosyl-L-homocysteine + H2O <=> S-Ribosyl-L-homocysteine + Adenine (R00194, EC 3.2.2.9). Catalysed by adenosylhomocysteine nucleosidase: PGN_1475.
4. S-Ribosyl-L-homocysteine <=> L-Homocysteine. S-Ribosyl-L-homocysteine <=> (S)-4,5-Dihydroxypentane-2,3-dione + L-Homocysteine (R01291, EC 4.4.1.21). Catalysed by S-ribosylhomocysteine lyase: PGN_1474.
5. L-Homocysteine <=> L-Cystathionine. Reaction R10305. No gene is listed for this step.
6. L-Cystathionine <=> L-Cysteine. Reaction R01001. No gene is listed for this step.

[Glycogen biosynthesis, glucose-1P => glycogen/starch (module M00854, partly present)]
1. D-Glucose 1-phosphate <=> UDP-glucose. Reaction R00289. No gene is listed for this step.
2. UDP-glucose <=> Amylose. UDP-glucose + Amylose <=> UDP + Amylose (R00292, EC 2.4.1.11). Catalysed by glycogen synthase: PGN_0428.
3. From the substrate of step 1: D-Glucose 1-phosphate <=> ADP-glucose. Reaction R00948. No gene is listed for this step.
4. ADP-glucose <=> Amylose. ADP-glucose + Amylose <=> ADP + Amylose (R02421, EC 2.4.1.21). Catalysed by starch synthase: PGN_1736.
5. Amylose <=> Starch (R02110, EC 2.4.1.18). Catalysed by 1,4-alpha-glucan branching enzyme: PGN_1772.

[Guanine ribonucleotide degradation, GMP => Urate (module M00959, partly present)]
1. GMP <=> Guanosine. GMP + H2O <=> Guanosine + Orthophosphate (R01227, EC 3.1.3.5). Catalysed by 5'/3'-nucleotidase: PGN_0207.
2. Guanosine <=> Guanine. Guanosine + Orthophosphate <=> Guanine + alpha-D-Ribose 1-phosphate (R02147, EC 2.4.2.1). Catalysed by purine-nucleoside phosphorylase: PGN_1412.
3. Guanine <=> Xanthine. Guanine + H2O <=> Xanthine + Ammonia (R01676, EC 3.5.4.3). Catalysed by guanine deaminase: PGN_0389.
4. Xanthine <=> Urate. Reaction R02103 or R02107. No gene is listed for this step.

[Thiamine salvage pathway, HMP/HET => TMP (module M00899, partly present)]
1. 5-(2-Hydroxyethyl)-4-methylthiazole <=> 4-Methyl-5-(2-phosphooxyethyl)thiazole. Reaction R04448. No gene is listed for this step.
2. New starting compound: 4-Amino-5-hydroxymethyl-2-methylpyrimidine <=> 4-Amino-2-methyl-5-(phosphooxymethyl)pyrimidine. ATP + 4-Amino-5-hydroxymethyl-2-methylpyrimidine <=> ADP + 4-Amino-2-methyl-5-(phosphooxymethyl)pyrimidine (R03471, EC 2.7.1.49). Catalysed by hydroxymethylpyrimidine kinase / phosphomethylpyrimidine kinase / thiamine-phosphate diphosphorylase: PGN_0159.
3. 4-Amino-2-methyl-5-(phosphooxymethyl)pyrimidine <=> 4-Amino-5-hydroxymethyl-2-methylpyrimidine diphosphate. Reaction R04509 (PGN_0159), as in step 7 of module M00127.
4. 4-Amino-5-hydroxymethyl-2-methylpyrimidine diphosphate + 4-Methyl-5-(2-phosphooxyethyl)thiazole <=> Thiamin monophosphate. 4-Amino-5-hydroxymethyl-2-methylpyrimidine diphosphate + 4-Methyl-5-(2-phosphooxyethyl)thiazole <=> Diphosphate + Thiamin monophosphate (R03223, EC 2.5.1.3). Catalysed by hydroxymethylpyrimidine kinase / phosphomethylpyrimidine kinase / thiamine-phosphate diphosphorylase: PGN_0159.

[Propanoyl-CoA metabolism, propanoyl-CoA => succinyl-CoA (module M00741, partly present)]
1. Propanoyl-CoA <=> (S)-Methylmalonyl-CoA. Reaction R01859. No gene is listed for this step.
2. (S)-Methylmalonyl-CoA <=> (R)-Methylmalonyl-CoA. (R)-Methylmalonyl-CoA <=> (S)-Methylmalonyl-CoA (R02765, EC 5.1.99.1). Catalysed by methylmalonyl-CoA/ethylmalonyl-CoA epimerase: PGN_0499.
3. (R)-Methylmalonyl-CoA <=> Succinyl-CoA (R00833, EC 5.4.99.2). Catalysed by methylmalonyl-CoA mutase: PGN_0456, PGN_0457.

[Glycogen degradation, glycogen => glucose-6P (module M00855, partly present)]
1. Starch <=> D-Glucose 1-phosphate. Starch + Orthophosphate <=> Amylose + D-Glucose 1-phosphate (R02111, EC 2.4.1.1). Catalysed by glycogen phosphorylase: PGN_0733; 4-alpha-glucanotransferase: PGN_0793.
2. D-Glucose 1-phosphate <=> D-Glucose 6-phosphate (R08639, EC 5.4.2.2). Catalysed by phosphoglucomutase: PGN_1955.

[Further reactions]
- Hexanoyl-CoA <=> trans-Hex-2-enoyl-CoA. Hexanoyl-CoA + FAD <=> trans-Hex-2-enoyl-CoA + FADH2 (R04751, EC 1.3.8.1). Catalysed by butyryl-CoA dehydrogenase: PGN_1172.
- Butanoyl-CoA <=> Crotonoyl-CoA. Butanoyl-CoA + FAD <=> FADH2 + Crotonoyl-CoA (R01175, EC 1.3.8.1). Catalysed by butyryl-CoA dehydrogenase: PGN_1172.
- Crotonoyl-CoA <=> (S)-3-Hydroxybutanoyl-CoA. (S)-3-Hydroxybutanoyl-CoA <=> Crotonoyl-CoA + H2O (R03026, EC 4.2.1.150). Catalysed by short-chain-enoyl-CoA hydratase: PGN_1175.
- Succinyl-CoA <=> Succinate semialdehyde. Succinyl-CoA + NADPH + H+ <=> Succinate semialdehyde + NADP+ + CoA (R09280, EC 1.2.1.76). Catalysed by succinate-semialdehyde dehydrogenase: PGN_0723.
- 4-Hydroxybutyryl-CoA <=> Crotonoyl-CoA. 4-Hydroxybutyryl-CoA <=> Crotonoyl-CoA + H2O (R10782, EC 4.2.1.120). Catalysed by 4-hydroxybutyryl-CoA dehydratase / vinylacetyl-CoA-Delta-isomerase: PGN_0727.
- (2S)-Ethylmalonyl-CoA <=> (2R)-Ethylmalonyl-CoA (R09979, EC 5.1.99.1). Catalysed by methylmalonyl-CoA/ethylmalonyl-CoA epimerase: PGN_0499.
- 2-Oxoglutarate <=> L-Glutamate. L-Glutamate + NADP+ + H2O <=> 2-Oxoglutarate + Ammonia + NADPH + H+ (R00248, EC 1.4.1.13, 1.4.1.4). Catalysed by glutamate dehydrogenase (NADP+): PGN_1367; glutamate synthase (NADPH) small chain: PGN_1980.
- D-Erythrose 4-phosphate + Glycerone phosphate <=> Sedoheptulose 1,7-bisphosphate. Sedoheptulose 1,7-bisphosphate <=> Glycerone phosphate + D-Erythrose 4-phosphate (R01829, EC 4.1.2.13). Catalysed by fructose-bisphosphate aldolase, class I: PGN_1695.
- 5'-Methylthioadenosine <=> 5-Methylthio-D-ribose. 5'-Methylthioadenosine + H2O <=> Adenine + 5-Methylthio-D-ribose (R01401, EC 3.2.2.9). Catalysed by adenosylhomocysteine nucleosidase: PGN_1475.
- Sirohydrochlorin <=> Cobalt-sirohydrochlorin. Sirohydrochlorin + Cobalt ion <=> Cobalt-sirohydrochlorin + 2 H+ (R05807, EC 4.99.1.3). Catalysed by sirohydrochlorin cobaltochelatase: PGN_0705.
- Cobalt-sirohydrochlorin <=> Cobalt-factor III. Cobalt-sirohydrochlorin + S-Adenosyl-L-methionine <=> Cobalt-factor III + S-Adenosyl-L-homocysteine (R05808, EC 2.1.1.151). Catalysed by precorrin-2/cobalt-factor-2 C20-methyltransferase: PGN_1490.
- Cobalt-precorrin 5B <=> Cobalt-precorrin 6. Cobalt-precorrin 5B + S-Adenosyl-L-methionine <=> Cobalt-precorrin 6 + S-Adenosyl-L-homocysteine (R07773, EC 2.1.1.195). Catalysed by cobalt-precorrin-5B (C1)-methyltransferase: PGN_0315.
- Cobalt-dihydro-precorrin 6 <=> Cobalt-precorrin 7. Cobalt-dihydro-precorrin 6 + S-Adenosyl-L-methionine <=> Cobalt-precorrin 7 + S-Adenosyl-L-homocysteine + CO2 (R07774, EC 2.1.1.196). Catalysed by precorrin-6B C5,15-methyltransferase / cobalt-precorrin-6B C5,C15-methyltransferase: PGN_0317.
- Cobalt-precorrin 7 <=> Cobalt-precorrin 8. Cobalt-precorrin 7 + S-Adenosyl-L-methionine <=> Cobalt-precorrin 8 + S-Adenosyl-L-homocysteine (R07775, EC 2.1.1.289). Catalysed by precorrin-6B C5,15-methyltransferase / cobalt-precorrin-6B C5,C15-methyltransferase: PGN_0317.
- Cobyrinate <=> Cob(II)yrinate a,c diamide. Cobyrinate + 2 L-Glutamine + 2 ATP + 2 H2O <=> Cob(II)yrinate a,c diamide + 2 L-Glutamate + 2 ADP + 2 Orthophosphate (R05815, EC 6.3.5.11). Catalysed by cobyrinic acid a,c-diamide synthase: PGN_1262.
- (S)-3-Methyl-2-oxopentanoic acid <=> L-Isoleucine. L-Isoleucine + 2-Oxoglutarate <=> (S)-3-Methyl-2-oxopentanoic acid + L-Glutamate (R02199, EC 2.6.1.42). Catalysed by branched-chain amino acid aminotransferase: PGN_1080.
- Precorrin 2 <=> Precorrin 3A. S-Adenosyl-L-methionine + Precorrin 2 <=> S-Adenosyl-L-homocysteine + Precorrin 3A + H+ (R03948, EC 2.1.1.130). Catalysed by precorrin-2/cobalt-factor-2 C20-methyltransferase: PGN_1490.
- Precorrin 6Y <=> Precorrin 8X. 2 S-Adenosyl-L-methionine + Precorrin 6Y <=> 2 S-Adenosyl-L-homocysteine + Precorrin 8X + CO2 (R05149, EC 2.1.1.132). Catalysed by precorrin-6B C5,15-methyltransferase / cobalt-precorrin-6B C5,C15-methyltransferase: PGN_0317.
- Hydrogenobyrinate <=> Hydrogenobyrinate a,c diamide. Hydrogenobyrinate + 2 L-Glutamine + 2 ATP + 2 H2O <=> Hydrogenobyrinate a,c diamide + 2 Orthophosphate + 2 L-Glutamate + 2 ADP (R05224, EC 6.3.5.9). Catalysed by cobyrinic acid a,c-diamide synthase: PGN_1262.
- Hydrogenobyrinate a,c diamide <=> Cob(II)yrinate a,c diamide. Hydrogenobyrinate a,c diamide + Cobalt ion + ATP + H2O <=> Cob(II)yrinate a,c diamide + Orthophosphate + ADP + H+ (R05227, EC 6.6.1.2). Catalysed by cobaltochelatase CobN: PGN_0556.
- Hydroxypyruvate <=> D-Glycerate. D-Glycerate + NAD+ <=> Hydroxypyruvate + NADH + H+ (R01388, EC 1.1.1.29). Catalysed by glycerate dehydrogenase: PGN_0936.
- D-Glycerate <=> 2-Phospho-D-glycerate. D-Glycerate + ATP <=> 2-Phospho-D-glycerate + ADP (R08572, EC 2.7.1.165). Catalysed by glycerate 2-kinase: PGN_1792.
- alpha-D-Glucose 6-phosphate <=> beta-D-Glucose 6-phosphate (R02739, EC 5.3.1.9). Catalysed by glucose-6-phosphate isomerase: PGN_1155.
- L-Glutamate <=> L-Glutamyl-tRNA(Glu). tRNA(Glu) + L-Glutamate + ATP <=> L-Glutamyl-tRNA(Glu) + Diphosphate + AMP (R05578, EC 6.1.1.17, 6.1.1.24). Catalysed by glutamyl-tRNA synthetase: PGN_0543.
- Hydroxymethylbilane <=> Uroporphyrinogen III. Hydroxymethylbilane <=> Uroporphyrinogen III + H2O (R03165, EC 4.2.1.75). Catalysed by uroporphyrinogen-III synthase: PGN_0310.
- Protoporphyrinogen IX <=> Protoporphyrin. Protoporphyrinogen IX + 3 Oxygen <=> Protoporphyrin + 3 Hydrogen peroxide (R03222, EC 1.3.3.4). Catalysed by protoporphyrinogen/coproporphyrinogen III oxidase: PGN_0204.
- Protoporphyrin <=> Heme. Protoporphyrin + Fe2+ <=> Heme + 2 H+ (R00310, EC 4.98.1.1). Catalysed by protoporphyrin/coproporphyrin ferrochelatase: PGN_0240.
- Uridine <=> alpha-D-Ribose 1-phosphate. Uridine + Orthophosphate <=> Uracil + alpha-D-Ribose 1-phosphate (R01876, EC 2.4.2.3). Catalysed by uridine phosphorylase: PGN_1158.
- 1,4-Dihydroxy-2-naphthoate + all-trans-Polyprenyl diphosphate <=> Demethylmenaquinol. all-trans-Polyprenyl diphosphate + 1,4-Dihydroxy-2-naphthoate <=> Demethylmenaquinol + Diphosphate + CO2 (R10757, EC 2.5.1.74). Catalysed by 1,4-dihydroxy-2-naphthoate polyprenyltransferase: PGN_0101, PGN_1273.
- Demethylmenaquinol <=> Menaquinol. Demethylmenaquinol + S-Adenosyl-L-methionine <=> Menaquinol + S-Adenosyl-L-homocysteine (R09736, EC 2.1.1.163). Catalysed by demethylmenaquinone methyltransferase / 2-methoxy-6-polyprenyl-1,4-benzoquinol methylase: PGN_0975.
- 2-Methoxy-6-all-trans-polyprenyl-1,4-benzoquinol <=> 5-Methoxy-2-methyl-3-(all-trans-polyprenyl)benzene-1,4-diol. S-Adenosyl-L-methionine + 2-Methoxy-6-all-trans-polyprenyl-1,4-benzoquinol <=> S-Adenosyl-L-homocysteine + 5-Methoxy-2-methyl-3-(all-trans-polyprenyl)benzene-1,4-diol (R09737, EC 2.1.1.201). Catalysed by demethylmenaquinone methyltransferase / 2-methoxy-6-polyprenyl-1,4-benzoquinol methylase: PGN_0975.
- UDP-glucose <=> UDP-glucuronate. UDP-glucose + H2O + 2 NAD+ <=> UDP-glucuronate + 2 NADH + 2 H+ (R00286, EC 1.1.1.22). Catalysed by UDPglucose 6-dehydrogenase: PGN_1243.
- (3S)-3-Hydroxyadipyl-CoA <=> 3-Oxoadipyl-CoA. (3S)-3-Hydroxyadipyl-CoA + NAD+ <=> 3-Oxoadipyl-CoA + NADH + H+ (R06941, EC 1.1.1.157). Catalysed by 3-hydroxybutyryl-CoA dehydrogenase: PGN_1176.
- Coproporphyrinogen III <=> Coproporphyrin III. Coproporphyrinogen III + 3 Oxygen <=> Coproporphyrin III + 3 Hydrogen peroxide (R04178, EC 1.3.3.15). Catalysed by protoporphyrinogen/coproporphyrinogen III oxidase: PGN_0204.
- Coproporphyrin III <=> Fe-coproporphyrin III. Fe-coproporphyrin III + 2 H+ <=> Coproporphyrin III + Fe2+ (R11329, EC 4.99.1.9). Catalysed by protoporphyrin/coproporphyrin ferrochelatase: PGN_0240.
- ADP <=> dADP. dADP + Thioredoxin disulfide + H2O <=> Thioredoxin + ADP (R02017, EC 1.17.4.1). Catalysed by ribonucleoside-diphosphate reductase alpha chain: PGN_1226.
- GDP <=> dGDP. dGDP + Thioredoxin disulfide + H2O <=> GDP + Thioredoxin (R02019, EC 1.17.4.1). Catalysed by ribonucleoside-diphosphate reductase alpha chain: PGN_1226.
- CDP <=> dCDP. dCDP + Thioredoxin disulfide + H2O <=> Thioredoxin + CDP (R02024, EC 1.17.4.1). Catalysed by ribonucleoside-diphosphate reductase alpha chain: PGN_1226.
- UDP <=> dUDP. dUDP + Thioredoxin disulfide + H2O <=> Thioredoxin + UDP (R02018, EC 1.17.4.1). Catalysed by ribonucleoside-diphosphate reductase alpha chain: PGN_1226.
- L-Leucine <=> 4-Methyl-2-oxopentanoate. L-Leucine + 2-Oxoglutarate <=> 4-Methyl-2-oxopentanoate + L-Glutamate (R01090, EC 2.6.1.42). Catalysed by branched-chain amino acid aminotransferase: PGN_1080.
- Anthraniloyl-CoA <=> 2-Methylquinolin-4-ol. Anthraniloyl-CoA + 2 Malonyl-CoA <=> 2-Methylquinolin-4-ol + 3 CO2 + 3 CoA (R12049, EC 2.3.1.-). Catalysed by acyl carrier protein: PGN_1705.
- IMP <=> Inosine. IMP + H2O <=> Inosine + Orthophosphate (R01126, EC 3.1.3.5). Catalysed by 5'/3'-nucleotidase: PGN_0207.
- AMP <=> Adenosine. AMP + H2O <=> Adenosine + Orthophosphate (R00183, EC 3.1.3.5). Catalysed by 5'/3'-nucleotidase: PGN_0207.
- Inosine <=> Hypoxanthine. Inosine + Orthophosphate <=> Hypoxanthine + alpha-D-Ribose 1-phosphate (R01863, EC 2.4.2.1). Catalysed by purine-nucleoside phosphorylase: PGN_1412.
- (Gal)1 (GlcNAc)2 (S)1 <=> (Gal)1 (GlcNAc)1 (S)1. G13074 + H2O <=> G01391 + N-Acetyl-D-glucosamine (R07809, EC 3.2.1.52). Catalysed by hexosaminidase: PGN_0039.
- (Gal)1 (GlcNAc)2 (S)2 <=> (Gal)1 (GlcNAc)1 (S)1. G13073 + H2O <=> G01391 + N-Acetyl-D-glucosamine 6-sulfate (R07810, EC 3.2.1.52). Catalysed by hexosaminidase: PGN_0039.
- 7,8-Dihydroneopterin 3'-triphosphate <=> 6-Pyruvoyltetrahydropterin. 7,8-Dihydroneopterin 3'-triphosphate <=> 6-Pyruvoyltetrahydropterin + Triphosphate (R04286, EC 4.2.3.12). Catalysed by 6-pyruvoyltetrahydropterin/6-carboxytetrahydropterin synthase: PGN_1298.
- L-Serine <=> O-Acetyl-L-serine. L-Serine + Acetyl-CoA <=> O-Acetyl-L-serine + CoA (R00586, EC 2.3.1.30). Catalysed by serine O-acetyltransferase: PGN_0230.
- dUTP <=> dUMP. dUTP + H2O <=> dUMP + Diphosphate (R02100, EC 3.6.1.23). Catalysed by dUTP diphosphatase: PGN_0997.
- dUMP <=> dTMP. dUMP + 5,10-Methylenetetrahydrofolate <=> Dihydrofolate + dTMP (R02101, EC 2.1.1.45). Catalysed by thymidylate synthase: PGN_2062.
- UDP-N-acetyl-alpha-D-glucosamine <=> UDP-N-acetyl-3-(1-carboxyvinyl)-D-glucosamine. Phosphoenolpyruvate + UDP-N-acetyl-alpha-D-glucosamine <=> UDP-N-acetyl-3-(1-carboxyvinyl)-D-glucosamine + Orthophosphate (R00660, EC 2.5.1.7). Catalysed by UDP-N-acetylglucosamine 1-carboxyvinyltransferase: PGN_1153.
- UDP-N-acetyl-3-(1-carboxyvinyl)-D-glucosamine <=> UDP-N-acetylmuramate. UDP-N-acetylmuramate + NAD+ <=> UDP-N-acetyl-3-(1-carboxyvinyl)-D-glucosamine + NADH + H+ (R03191, EC 1.3.1.98). Catalysed by UDP-N-acetylmuramate dehydrogenase: PGN_1130.
- UDP-N-acetyl-3-(1-carboxyvinyl)-D-glucosamine <=> UDP-N-acetylmuramate. UDP-N-acetylmuramate + NADP+ <=> UDP-N-acetyl-3-(1-carboxyvinyl)-D-glucosamine + NADPH + H+ (R03192, EC 1.3.1.98). Catalysed by UDP-N-acetylmuramate dehydrogenase: PGN_1130.
- Chorismate <=> Anthranilate. Chorismate + Ammonia <=> Anthranilate + Pyruvate + H2O (R00985, EC 4.1.3.27). Catalysed by anthranilate synthase component II: PGN_0747.
- Chorismate <=> Anthranilate. Chorismate + L-Glutamine <=> Anthranilate + Pyruvate + L-Glutamate (R00986, EC 4.1.3.27). Catalysed by anthranilate synthase component II: PGN_0747.
- (2R)-O-Phospho-3-sulfolactate <=> (2R)-3-Sulfolactate. (2R)-O-Phospho-3-sulfolactate + H2O <=> (2R)-3-Sulfolactate + Orthophosphate (R05789, EC 3.1.3.71). Catalysed by 2-phosphosulfolactate phosphatase: PGN_0011.
- (2R)-3-Sulfolactate <=> 3-Sulfopyruvate. (2R)-3-Sulfolactate + NAD+ <=> 3-Sulfopyruvate + NADH + H+ (R07136, EC 1.1.1.37). Catalysed by malate dehydrogenase: PGN_1880.
- Propanoyl-CoA <=> Propenoyl-CoA. Electron-transferring flavoprotein + Propanoyl-CoA <=> Reduced electron-transferring flavoprotein + Propenoyl-CoA (R04432, EC 1.3.8.1). Catalysed by butyryl-CoA dehydrogenase: PGN_1172.
- Palmitoyl-CoA <=> 3-Dehydrosphinganine. Palmitoyl-CoA + L-Serine <=> 3-Dehydrosphinganine + CoA + CO2 (R01281, EC 2.3.1.50). Catalysed by serine palmitoyltransferase: PGN_1721.
- L-Serine <=> Pyruvate. L-Serine <=> Pyruvate + Ammonia (R00220, EC 4.3.1.17). Catalysed by L-serine dehydratase: PGN_2031.
- 8-Amino-7-(carboxyamino)nonanoate <=> Dethiobiotin. 8-Amino-7-(carboxyamino)nonanoate + ATP <=> Dethiobiotin + ADP + Orthophosphate (R12934, EC 6.3.3.3). Catalysed by dethiobiotin synthetase: PGN_1997.
- L-Arginine <=> Agmatine. L-Arginine <=> Agmatine + CO2 (R00566, EC 4.1.1.19). Catalysed by arginine decarboxylase: PGN_1038.
- 1-Acyl-sn-glycerol 3-phosphate <=> Phosphatidate. Phosphatidate + CoA <=> 1-Acyl-sn-glycerol 3-phosphate + Acyl-CoA (R02241, EC 2.3.1.51). Catalysed by 1-acyl-sn-glycerol-3-phosphate acyltransferase: PGN_1384.
- L-Ornithine <=> L-Glutamate 5-semialdehyde. L-Ornithine + 2-Oxoglutarate <=> L-Glutamate 5-semialdehyde + L-Glutamate (R00667, EC 2.6.1.13). Catalysed by ornithine--oxo-acid transaminase: PGN_1403.
- UDP-N-acetyl-D-galactosamine <=> UDP-N-acetyl-D-galactosaminuronic acid. UDP-N-acetyl-D-galactosamine + 2 NAD+ + H2O <=> UDP-N-acetyl-D-galactosaminuronic acid + 2 NADH + 2 H+ (R06894, EC 1.1.1.-). Catalysed by UDP-N-acetyl-D-glucosamine/UDP-N-acetyl-D-galactosamine dehydrogenase: ugdA.
- Chorismate <=> Prephenate (R01715, EC 5.4.99.5). Catalysed by chorismate mutase: PGN_1053.
- alpha-D-Glucose 6-phosphate <=> D-Glucose 1-phosphate. D-Glucose 1-phosphate <=> alpha-D-Glucose 6-phosphate (R00959, EC 5.4.2.2). Catalysed by phosphoglucomutase: PGN_1955.
- Choline phosphate <=> CDP-choline. CTP + Choline phosphate <=> Diphosphate + CDP-choline (R01890, EC 2.7.7.15). Catalysed by choline-phosphate cytidylyltransferase: PGN_2054.
- L-Glutamate 5-semialdehyde <=> L-Glutamate. L-Glutamate 5-semialdehyde + NADP+ + H2O <=> L-Glutamate + NADPH + H+ (R13148, EC 1.2.1.88). Catalysed by 1-pyrroline-5-carboxylate dehydrogenase: PGN_1401.
- Nitrite <=> Ammonia. Ammonia + 2 H2O + 6 Ferricytochrome c <=> Nitrite + 6 Ferrocytochrome c + 6 H+ (R05712, EC 1.7.2.2). Catalysed by nitrite reductase (cytochrome c-552): PGN_1746; cytochrome c nitrite reductase small subunit: PGN_1745.
- Hexadecanoic acid <=> Palmitoyl-CoA. ATP + Hexadecanoic acid + CoA <=> AMP + Palmitoyl-CoA + Diphosphate (R01280, EC 6.2.1.3). Catalysed by long-chain-fatty-acid---CoA ligase: PGN_1245, PGN_1738.
- D-Ribose 5-phosphate <=> 5-Phospho-alpha-D-ribose 1-diphosphate. ATP + D-Ribose 5-phosphate <=> AMP + 5-Phospho-alpha-D-ribose 1-diphosphate (R01049, EC 2.7.6.1). Catalysed by ribose-phosphate pyrophosphokinase: PGN_0149.
- 2-Oxoadipate <=> Glutaryl-CoA. 2-Oxoadipate + CoA + NAD+ <=> Glutaryl-CoA + CO2 + NADH + H+ (R01933, EC 1.2.1.-). Catalysed by dihydrolipoyl dehydrogenase: PGN_0826.
- Malonyl-[acyl-carrier protein] + Hexadecanoyl-[acp] <=> 3-Oxostearoyl-[acp]. Hexadecanoyl-[acp] + Malonyl-[acyl-carrier protein] <=> 3-Oxostearoyl-[acp] + Acyl-carrier protein + CO2 (R07762, EC 2.3.1.179). Catalysed by 3-oxoacyl-[acyl-carrier-protein] synthase II: PGN_1704.
- 3-Oxostearoyl-[acp] <=> (3R)-3-Hydroxyoctadecanoyl-[acyl-carrier protein]. 3-Oxostearoyl-[acp] + NADPH + H+ <=> (3R)-3-Hydroxyoctadecanoyl-[acyl-carrier protein] + NADP+ (R07763, EC 1.1.1.100). Catalysed by 3-oxoacyl-[acyl-carrier protein] reductase: PGN_1375.
- (2E)-Octadecenoyl-[acp] <=> Octadecanoyl-[acyl-carrier protein]. (2E)-Octadecenoyl-[acp] + NADH + H+ <=> Octadecanoyl-[acyl-carrier protein] + NAD+ (R07765, EC 1.3.1.9). Catalysed by enoyl-[acyl-carrier protein] reductase II: PGN_0891.
- Butanoyl-CoA <=> Acetoacetyl-CoA. Butanoyl-CoA + Acetoacetate <=> Butanoic acid + Acetoacetyl-CoA (R01365, EC 2.8.3.9). Catalysed by acetate CoA/acetoacetate CoA-transferase alpha subunit: PGN_1162; acetate CoA/acetoacetate CoA-transferase beta subunit: PGN_1171.
- Acetoacetyl-CoA <=> Acetoacetate. Acetoacetyl-CoA + Acetate <=> Acetoacetate + Acetyl-CoA (R01359, EC 2.8.3.8). Catalysed by acetate CoA/acetoacetate CoA-transferase alpha subunit: PGN_1162; acetate CoA/acetoacetate CoA-transferase beta subunit: PGN_1171.
- Acetoacetyl-CoA <=> (S)-3-Hydroxybutanoyl-CoA. (S)-3-Hydroxybutanoyl-CoA + NADP+ <=> Acetoacetyl-CoA + NADPH + H+ (R01976, EC 1.1.1.157). Catalysed by 3-hydroxybutyryl-CoA dehydrogenase: PGN_1176.
- Propanoyl-CoA <=> Propanoyl phosphate. Propanoyl-CoA + Orthophosphate <=> Propanoyl phosphate + CoA (R00921, EC 2.3.1.8). Catalysed by phosphate acetyltransferase: PGN_1179.
- Fumarate <=> L-Aspartate. L-Aspartate <=> Fumarate + Ammonia (R00490, EC 4.3.1.1). Catalysed by aspartate ammonia-lyase: PGN_0377.
- L-Glutamate <=> L-Glutamine. L-Glutamine + H2O <=> L-Glutamate + Ammonia (R00256, EC 6.3.5.5). Catalysed by carbamoyl-phosphate synthase large subunit: PGN_1443; carbamoyl-phosphate synthase small subunit: PGN_1444.
- 2-Oxoglutaramate <=> 2-Oxoglutarate. 2-Oxoglutaramate + H2O <=> 2-Oxoglutarate + Ammonia (R00269, EC 3.5.1.3). Catalysed by omega-amidase: PGN_1141.
- L-Glutamate <=> D-Glutamate (R00260, EC 5.1.1.3). Catalysed by glutamate racemase: PGN_0739.
- 2-Oxoglutarate <=> L-Glutamate. 2 L-Glutamate + NADP+ <=> L-Glutamine + 2-Oxoglutarate + NADPH + H+ (R00114, EC 1.4.1.13). Catalysed by glutamate synthase (NADPH) small chain: PGN_1980.
- L-Glutamate <=> (S)-1-Pyrroline-5-carboxylate. (S)-1-Pyrroline-5-carboxylate + NAD+ + 2 H2O <=> L-Glutamate + NADH + H+ (R00707, EC 1.2.1.88). Catalysed by 1-pyrroline-5-carboxylate dehydrogenase: PGN_1401.
- L-erythro-4-Hydroxyglutamate <=> L-1-Pyrroline-3-hydroxy-5-carboxylate. L-1-Pyrroline-3-hydroxy-5-carboxylate + NAD+ + 2 H2O <=> L-erythro-4-Hydroxyglutamate + NADH + H+ (R04444, EC 1.2.1.88). Catalysed by 1-pyrroline-5-carboxylate dehydrogenase: PGN_1401.
- L-erythro-4-Hydroxyglutamate <=> L-1-Pyrroline-3-hydroxy-5-carboxylate. L-1-Pyrroline-3-hydroxy-5-carboxylate + NADP+ + 2 H2O <=> L-erythro-4-Hydroxyglutamate + NADPH + H+ (R04445, EC 1.2.1.88). Catalysed by 1-pyrroline-5-carboxylate dehydrogenase: PGN_1401.
- L-erythro-4-Hydroxyglutamate <=> L-4-Hydroxyglutamate semialdehyde. L-erythro-4-Hydroxyglutamate + NADH + H+ <=> L-4-Hydroxyglutamate semialdehyde + NAD+ + H2O (R05051, EC 1.2.1.88). Catalysed by 1-pyrroline-5-carboxylate dehydrogenase: PGN_1401.
- Glycine <=> L-2-Amino-3-oxobutanoic acid. Acetyl-CoA + Glycine <=> CoA + L-2-Amino-3-oxobutanoic acid (R00371, EC 2.3.1.29). Catalysed by glycine C-acetyltransferase: PGN_1489.
- Glycine <=> L-Threonine. L-Threonine <=> Glycine + Acetaldehyde (R00751, EC 4.1.2.48). Catalysed by threonine aldolase: PGN_1495.
- Ammonia <=> Hydroxylamine. Ammonia + NAD+ + H2O <=> Hydroxylamine + NADH + H+ (R00143, EC 1.7.99.1). Catalysed by hydroxylamine reductase: PGN_1047.
- Acetate <=> Acetyl-CoA. ATP + Acetate + CoA <=> ADP + Acetyl-CoA + Orthophosphate (R00229, EC 6.2.1.13). Catalysed by acetate---CoA ligase (ADP-forming): PGN_1117.
- D-Alanine <=> D-Alanyl-D-alanine. ATP + 2 D-Alanine <=> ADP + Orthophosphate + D-Alanyl-D-alanine (R01150, EC 6.3.2.4). Catalysed by D-alanine-D-alanine ligase: PGN_0760.
- Methylglyoxal <=> Hydroxyacetone. Methylglyoxal + NADPH + H+ <=> Hydroxyacetone + NADP+ (R02528, EC 1.1.1.-). Catalysed by NADP-dependent alcohol dehydrogenase: PGN_1252.
- Oxaloacetate <=> L-Aspartate. L-Aspartate + H2O + Oxygen <=> Oxaloacetate + Ammonia + Hydrogen peroxide (R00357, EC 1.4.3.16). Catalysed by L-aspartate oxidase: PGN_0535.
- Oxaloacetate <=> Pyruvate. Oxaloacetate + 2 Sodium cation <=> Pyruvate + CO2 + 2 Sodium cation (R12212, EC 7.2.4.2). Catalysed by carboxybiotin decarboxylase: PGN_0504.
- L-Threonine O-3-phosphate <=> D-1-Aminopropan-2-ol O-phosphate. L-Threonine O-3-phosphate <=> D-1-Aminopropan-2-ol O-phosphate + CO2 (R06530, EC 4.1.1.81). Catalysed by threonine-phosphate decarboxylase: PGN_0010, PGN_1259.
- Glyoxylate <=> Glycolate. Glycolate + NAD+ <=> Glyoxylate + NADH + H+ (R00717, EC 1.1.1.29). Catalysed by glycerate dehydrogenase: PGN_0936.
- 2-Oxoglutarate <=> Succinyl-CoA. 2-Oxoglutarate + CoA + NAD+ <=> Succinyl-CoA + CO2 + NADH + H+ (R08549, EC 1.2.1.105). Catalysed by dihydrolipoyl dehydrogenase: PGN_0826.
- 5'-Methylthioadenosine <=> 5'-S-Methyl-5'-thioinosine. 5'-Methylthioadenosine + H2O <=> 5'-S-Methyl-5'-thioinosine + Ammonia (R09660, EC 3.5.4.31). Catalysed by 5-methylthioadenosine/S-adenosylhomocysteine deaminase: PGN_1411.
- 4-Hydroxybutanoic acid <=> Succinate semialdehyde. 4-Hydroxybutanoic acid + NAD+ <=> Succinate semialdehyde + NADH + H+ (R01644, EC 1.1.1.61). Catalysed by 4-hydroxybutyrate dehydrogenase: PGN_0724.
- 4-Hydroxybutanoic acid <=> 4-Hydroxybutyryl-CoA. 4-Hydroxybutanoic acid + Acetyl-CoA <=> 4-Hydroxybutyryl-CoA + Acetate (R05336, EC 2.8.3.-). Catalysed by 4-hydroxybutyrate CoA-transferase: PGN_0725.
- 2-Methylpropanoyl-CoA <=> 2-Methylprop-2-enoyl-CoA. 2-Methylpropanoyl-CoA + Acceptor <=> 2-Methylprop-2-enoyl-CoA + Reduced acceptor (R02661, EC 1.3.8.1). Catalysed by butyryl-CoA dehydrogenase: PGN_1172.
- D-Fructose 6-phosphate <=> D-Fructose 1,6-bisphosphate. Diphosphate + D-Fructose 6-phosphate <=> Orthophosphate + D-Fructose 1,6-bisphosphate (R00764, EC 2.7.1.90). Catalysed by diphosphate-dependent phosphofructokinase: PGN_0275.
- GTP <=> Guanosine 3'-diphosphate 5'-triphosphate. ATP + GTP <=> AMP + Guanosine 3'-diphosphate 5'-triphosphate (R00429, EC 2.7.6.5). Catalysed by GTP diphosphokinase / guanosine-3',5'-bis(diphosphate) 3'-diphosphatase: PGN_0465, PGN_1757.
- Guanosine 3'-diphosphate 5'-triphosphate <=> Guanosine 3',5'-bis(diphosphate). Guanosine 3'-diphosphate 5'-triphosphate + H2O <=> Guanosine 3',5'-bis(diphosphate) + Orthophosphate (R03409, EC 3.6.1.11, 3.6.1.40). Catalysed by exopolyphosphatase / guanosine-5'-triphosphate,3'-diphosphate pyrophosphatase: PGN_0378.
- Guanosine 3',5'-bis(diphosphate) <=> GDP. Guanosine 3',5'-bis(diphosphate) + H2O <=> GDP + Diphosphate (R00336, EC 3.1.7.2). Catalysed by GTP diphosphokinase / guanosine-3',5'-bis(diphosphate) 3'-diphosphatase: PGN_0465, PGN_1757.
- GTP <=> 3',5'-Cyclic GMP. GTP <=> 3',5'-Cyclic GMP + Diphosphate (R00434, EC 4.6.1.1). Catalysed by adenylate cyclase: PGN_0608.
- Guanine <=> GMP. GMP + Diphosphate <=> Guanine + 5-Phospho-alpha-D-ribose 1-diphosphate (R01229, EC 2.4.2.22, 2.4.2.8). Catalysed by hypoxanthine phosphoribosyltransferase: PGN_0815; xanthine phosphoribosyltransferase: PGN_0195.
- Xanthine <=> Xanthosine 5'-phosphate. Xanthosine 5'-phosphate + Diphosphate <=> Xanthine + 5-Phospho-alpha-D-ribose 1-diphosphate (R02142, EC 2.4.2.22, 2.4.2.8). Catalysed by hypoxanthine phosphoribosyltransferase: PGN_0815; xanthine phosphoribosyltransferase: PGN_0195.
- Xanthosine 5'-phosphate <=> Xanthosine. Xanthosine 5'-phosphate + H2O <=> Xanthosine + Orthophosphate (R02719, EC 3.1.3.5). Catalysed by 5'/3'-nucleotidase: PGN_0207.
- Xanthosine <=> Xanthine. Xanthosine + Orthophosphate <=> Xanthine + alpha-D-Ribose 1-phosphate (R02297, EC 2.4.2.1). Catalysed by purine-nucleoside phosphorylase: PGN_1412.
- dGTP <=> dGMP. dGTP + H2O <=> dGMP + Diphosphate (R01855, EC 3.6.1.-). Catalysed by XTP/dITP diphosphohydrolase: PGN_0510.
- dGTP <=> Deoxyguanosine. dGTP + H2O <=> Deoxyguanosine + Triphosphate (R01856, EC 3.1.5.1). Catalysed by dGTPase: PGN_1948.
- Deoxyguanosine <=> dGMP. dGMP + H2O <=> Deoxyguanosine + Orthophosphate (R01968, EC 3.1.3.5). Catalysed by 5'/3'-nucleotidase: PGN_0207.
- Deoxyguanosine <=> Guanine. Deoxyguanosine + Orthophosphate <=> Guanine + 2-Deoxy-D-ribose 1-phosphate (R01969, EC 2.4.2.1). Catalysed by purine-nucleoside phosphorylase: PGN_1412.
- GTP <=> dGTP. GTP + Formate <=> dGTP + CO2 + H2O (R11633, EC 1.1.98.6). Catalysed by ribonucleoside-triphosphate reductase (formate): PGN_1396.
- Dihydrofolate <=> Folate. Dihydrofolate + NAD+ <=> Folate + NADH + H+ (R02235, EC 1.5.1.3). Catalysed by dihydrofolate reductase: PGN_2061.
- Folate <=> Tetrahydrofolate. Tetrahydrofolate + 2 NAD+ <=> Folate + 2 NADH + 2 H+ (R00937, EC 1.5.1.3). Catalysed by dihydrofolate reductase: PGN_2061.
- Tetrahydrofolate <=> Folinic acid. Folinic acid + L-Glutamate <=> Tetrahydrofolate + N-Formyl-L-glutamate (R03189, EC 2.1.2.5). Catalysed by glutamate formiminotransferase / 5-formyltetrahydrofolate cyclo-ligase: PGN_1633.
- Folinic acid <=> 5,10-Methenyltetrahydrofolate. ATP + Folinic acid + H+ <=> ADP + Orthophosphate + 5,10-Methenyltetrahydrofolate (R02301, EC 6.3.3.2). Catalysed by glutamate formiminotransferase / 5-formyltetrahydrofolate cyclo-ligase: PGN_1633; 5-formyltetrahydrofolate cyclo-ligase: PGN_1787.
- Tetrahydrofolate <=> 10-Formyltetrahydrofolate. L-Methionyl-tRNA + 10-Formyltetrahydrofolate <=> Tetrahydrofolate + N-Formylmethionyl-tRNA (R03940, EC 2.1.2.9). Catalysed by methionyl-tRNA formyltransferase: PGN_1969.
- Tetrahydrofolate <=> 5,10-Methenyltetrahydrofolate. 5'-Phosphoribosylglycinamide + 5,10-Methenyltetrahydrofolate + H2O <=> 5'-Phosphoribosyl-N-formylglycinamide + Tetrahydrofolate (R04326, EC 2.1.2.2). Catalysed by phosphoribosylglycinamide formyltransferase 1: PGN_1706.
- Folate <=> Tetrahydrofolate. Tetrahydrofolate + 2 NADP+ <=> Folate + 2 NADPH + 2 H+ (R00940, EC 1.5.1.3). Catalysed by dihydrofolate reductase: PGN_2061.
- Dihydrofolate <=> Folate. Dihydrofolate + NADP+ <=> Folate + NADPH + H+ (R02236, EC 1.5.1.3). Catalysed by dihydrofolate reductase: PGN_2061.
- Thiosulfate <=> Sulfite. Thiosulfate + Cyanide ion <=> Sulfite + Thiocyanate (R01931, EC 2.8.1.1). Catalysed by thiosulfate sulfurtransferase: PGN_0540.
- AMP <=> Adenine. AMP + H2O <=> Adenine + D-Ribose 5-phosphate (R00182, EC 3.2.2.4). Catalysed by AMP nucleosidase: PGN_1002.
- Adenosine <=> Adenine. Adenosine + Orthophosphate <=> Adenine + alpha-D-Ribose 1-phosphate (R01561, EC 2.4.2.1). Catalysed by purine-nucleoside phosphorylase: PGN_1412.
- ATP <=> 3',5'-Cyclic AMP. ATP <=> 3',5'-Cyclic AMP + Diphosphate (R00089, EC 4.6.1.1). Catalysed by adenylate cyclase: PGN_0608.
- dADP <=> dAMP. ATP + dAMP <=> ADP + dADP (R01547, EC 2.7.4.3). Catalysed by adenylate kinase: PGN_0814.
- dAMP <=> Deoxyadenosine. dAMP + H2O <=> Deoxyadenosine + Orthophosphate (R02088, EC 3.1.3.5). Catalysed by 5'/3'-nucleotidase: PGN_0207.
- Deoxyadenosine <=> Adenine. Deoxyadenosine + Orthophosphate <=> Adenine + 2-Deoxy-D-ribose 1-phosphate (R02557, EC 2.4.2.1). Catalysed by purine-nucleoside phosphorylase: PGN_1412.
- ATP <=> dATP. ATP + Formate <=> dATP + CO2 + H2O (R11634, EC 1.1.98.6). Catalysed by ribonucleoside-triphosphate reductase (formate): PGN_1396.
- L-Methionine <=> Methanethiol. L-Methionine + H2O <=> Methanethiol + Ammonia + 2-Oxobutanoate (R00654, EC 4.4.1.11). Catalysed by methionine-gamma-lyase: PGN_1618.
- Cob(I)yrinate a,c diamide <=> Adenosyl cobyrinate a,c diamide. Cob(I)yrinate a,c diamide + ATP <=> Adenosyl cobyrinate a,c diamide + Triphosphate (R05220, EC 2.5.1.17). Catalysed by cob(I)alamin adenosyltransferase: PGN_1221, PGN_1261.
- Hypoxanthine <=> Deoxyinosine. Deoxyinosine + Orthophosphate <=> Hypoxanthine + 2-Deoxy-D-ribose 1-phosphate (R02748, EC 2.4.2.1). Catalysed by purine-nucleoside phosphorylase: PGN_1412.
- IMP <=> Hypoxanthine. IMP + Diphosphate <=> Hypoxanthine + 5-Phospho-alpha-D-ribose 1-diphosphate (R01132, EC 2.4.2.8). Catalysed by hypoxanthine phosphoribosyltransferase: PGN_0815.
- Dimethylallyl diphosphate <=> tRNA containing 6-isopentenyladenosine. Dimethylallyl diphosphate + tRNA adenine <=> Diphosphate + tRNA containing 6-isopentenyladenosine (R01122, EC 2.5.1.75). Catalysed by tRNA dimethylallyltransferase: PGN_1450, PGN_1626.
- D-Fructose 1-phosphate <=> Glycerone phosphate. D-Fructose 1-phosphate <=> Glycerone phosphate + D-Glyceraldehyde (R02568, EC 4.1.2.13). Catalysed by fructose-bisphosphate aldolase, class I: PGN_1695.
- alpha-D-Glucose <=> beta-D-Glucose (R01602, EC 5.1.3.3). Catalysed by aldose 1-epimerase: PGN_0483.
- beta-D-Glucose <=> beta-D-Glucose 6-phosphate. ATP + beta-D-Glucose <=> ADP + beta-D-Glucose 6-phosphate (R01600, EC 2.7.1.2). Catalysed by glucokinase: PGN_0380.
- CTP <=> CMP. CTP + H2O <=> CMP + Diphosphate (R00515, EC 3.6.1.-). Catalysed by nucleoside triphosphate pyrophosphatase: PGN_0695.
- CMP <=> Cytidine. CMP + H2O <=> Cytidine + Orthophosphate (R00511, EC 3.1.3.5). Catalysed by 5'/3'-nucleotidase: PGN_0207.
- Cytidine <=> Uridine. Cytidine + H2O <=> Uridine + Ammonia (R01878, EC 3.5.4.5). Catalysed by cytidine deaminase: PGN_0026.
- CMP <=> Cytidine. ATP + Cytidine <=> ADP + CMP (R00513, EC 2.7.1.48). Catalysed by uridine kinase: PGN_0375, PGN_1722.
- CMP <=> Cytidine. UTP + Cytidine <=> UDP + CMP (R00516). Catalysed by uridine kinase: PGN_0375, PGN_1722.
- CMP <=> Cytidine. GTP + Cytidine <=> GDP + CMP (R00517, EC 2.7.1.48). Catalysed by uridine kinase: PGN_0375, PGN_1722.
